626935.0 (lanl/friendlyNets): genome-scale metabolic model of Collinsella tanakaei
File 626935.0.xml in the GitHub repository lanl/friendlyNets.

The model has 708 reactions, 726 metabolites and 356 genes. Metabolites by compartment: cytosol 651, extracellular space 75.
The model file names no subsystems; reactions are grouped by the subsystem or pathway that their identifiers have in BiGG, VMH, KEGG or MetaCyc, so a group may be only a fragment of its pathway.

Subsystems (reactions, genes):
- Reactions with no subsystem: 186, 123
- Transport: 86, 60
- Exchange and demand reactions: 78, 0
- Purine metabolism: 26, 14
- Pyrimidine metabolism: 24, 18
- Porphyrin and chlorophyll metabolism: 16, 3
- Glycine, serine and threonine metabolism: 14, 15
- Cysteine and methionine metabolism: 12, 11
- Phenylalanine, tyrosine and tryptophan biosynthesis: 12, 11
- Terpenoid backbone biosynthesis: 12, 3
- Folate biosynthesis: 11, 7
- Alanine, aspartate and glutamate metabolism: 11, 12
- Nicotinate and nicotinamide metabolism: 11, 8
- Valine, leucine and isoleucine biosynthesis: 11, 8
- Ubiquinone and other terpenoid-quinone biosynthesis: 11, 4
- Pantothenate and CoA biosynthesis: 10, 6
- Pentose and glucuronate interconversions: 10, 10
- Lysine biosynthesis: 10, 7
- Glycolysis / Gluconeogenesis: 9, 12
- Amino sugar and nucleotide sugar metabolism: 9, 6
- Peptidoglycan biosynthesis: 7, 4
- Starch and sucrose metabolism: 6, 6
- Pyruvate metabolism: 6, 8
- Galactose metabolism: 6, 8
- Methane metabolism: 4, 4
- Fructose and mannose metabolism: 4, 5
- superpathway of chorismate metabolism: 4, 1
- Pentose phosphate pathway: 4, 3
- Sulfur metabolism: 4, 1
- One carbon pool by folate: 4, 1
- Arginine and proline metabolism: 3, 3
- Streptomycin biosynthesis: 3, 4
- Phenylalanine metabolism: 3, 9
- Glycerophospholipid metabolism: 3, 2
- Valine, leucine and isoleucine degradation: 3, 1
- Propanoate metabolism: 3, 5
- Fatty acid biosynthesis: 3, 3
- ubiquinol-8 biosynthesis (eukaryotic): 3, 0
- glycine biosynthesis II: 3, 0
- Glycerolipid metabolism: 2, 4
- Riboflavin metabolism: 2, 1
- Carbon fixation in photosynthetic organisms: 2, 2
- Glyoxylate and dicarboxylate metabolism: 2, 2
- Butanoate metabolism: 2, 2
- D-Glutamine and D-glutamate metabolism: 2, 2
- Glutathione metabolism: 2, 5
- Vitamin B6 metabolism: 2, 2
- Thiamine metabolism: 2, 1
- long-chain fatty acid activation: 2, 1
- Citrate cycle (TCA cycle): 2, 1
- molybdenum cofactor biosynthesis: 2, 2
- Nitrogen metabolism: 2, 0
- Biotin metabolism: 2, 0
- dissimilatory sulfate reduction II (to thiosulfate): 2, 0
- L-methionine biosynthesis I: 2, 0
- sulfide oxidation III (persulfide dioxygenase): 2, 0
- Steroid hormone biosynthesis: 1, 2
- L-lysine biosynthesis I: 1, 1
- 2-deoxy-D-glucose 6-phosphate degradation: 1, 1
- Aminoacyl-tRNA biosynthesis: 1, 1
- fructoselysine and psicoselysine degradation: 1, 1
- rubber biosynthesis: 1, 1
- glycerol degradation V: 1, 1
- superpathway of methylglyoxal degradation: 1, 2
- aerobic respiration I (cytochrome c): 1, 1
- Benzoate degradation: 1, 1
- Aminobenzoate degradation: 1, 1
- Lipopolysaccharide biosynthesis: 1, 2
- 9-decynoate biosynthesis: 1, 2
- sedoheptulose bisphosphate bypass: 1, 1
- methylerythritol phosphate pathway I: 1, 1
- glycogen degradation I: 1, 1
- Lysine degradation: 1, 0
- Tryptophan metabolism: 1, 0
- L-lysine degradation VII: 1, 0
- poly(ribitol phosphate) wall teichoic acid biosynthesis I (B. subtilis): 1, 0
- Taurine and hypotaurine metabolism: 1, 0
- D-Alanine metabolism: 1, 0
- vancomycin resistance I: 1, 0
- enterobacterial common antigen biosynthesis: 1, 0
- trehalose biosynthesis I: 1, 0
- pyridoxal 5'-phosphate biosynthesis II: 1, 0
- L-cysteine degradation II: 1, 0
- sulfur oxidation II (Fe+3-dependent): 1, 0
- ATP biosynthesis: 1, 0

Biomass reaction biomass: 0.00719528 Siroheme + 0.00719528 Mn2+ + 0.0544956 L-Tryptophan + 0.0251172 Phosphatidylglycerol dioctadecanoyl + 0.00309563 Stearoyllipoteichoic acid (n=24), linked, unsubstituted + 0.00309563 Stearoyllipoteichoic acid (n=24), linked, glucose substituted + 0.0251172 phosphatidylethanolamine dioctadecanoyl + 0.00719528 BIOT + 0.00719528 Putrescine + 0.0251172 Stearoylcardiolipin (B. subtilis) + 0.00719528 Spermidine + 0.00309563 Stearoyllipoteichoic acid (n=24), linked, N-acetyl-D-glucosamine + 0.00309563 tcam + 0.00719528 Ca2+ + 0.00719528 Zn2+ + 0.00309563 Stearoyllipoteichoic acid (n=24), linked, D-alanine substituted + 0.00719528 Cl- + 0.00719528 5-Methyltetrahydrofolate + 0.00719528 Pyridoxal phosphate + 0.0116907 dGTP + 0.00719528 S-Adenosyl-L-methionine + 0.409331 Glycine + 0.176189 L-Phenylalanine + RNA transcription + Protein biosynthesis + 0.161028 L-Proline + 0.00719528 Calomide + 0.00719528 Tetrahydrofolate + 0.00719528 FAD + 0.0151845 TTP + 0.0424026 GTP + 0.00309563 glycerol teichoic acid (n=45), linked, unsubstituted + 0.11104 L-Tyrosine + 0.186842 L-Threonine + 0.267561 L-Alanine + 0.00719528 Sulfate + 0.0261242 CTP + 0.261005 L-Glutamine + 41.2914 ATP + 0.00719528 NADP + 0.056954 L-Cysteine + 0.00719528 Fe2+ + 0.193398 L-Arginine + 0.00719528 Heme + 0.34746 L-Leucine + 0.00719528 UDP-N-acetylglucosamine + 0.00719528 CoA + 0.00719528 ACP + 0.148326 L-Aspartate + 0.00719528 TPP + 0.00309563 glycerol teichoic acid (n=45), linked, D-ala substituted + 0.00719528 Mg + 0.00309563 Bactoprenyl diphosphate + 0.00719528 NAD + DNA replication + 0.261005 L-Glutamate + 0.00309563 Peptidoglycan polymer (n subunits) + 0.0151845 dATP + 0.00719528 FMN + 0.00719528 K+ + 0.216753 L-Serine + 0.00719528 GSH + 0.00719528 Menaquinone 8 + 0.307716 L-Valine + 0.148326 L-Asparagine + 41.257 H+ + 0.0819482 L-Histidine + 0.113498 L-Methionine + 0.0116907 dCTP + 0.00719528 Riboflavin + 0.270429 L-Isoleucine + 0.0282247 UTP + 0.00719528 fe3 + 0.323695 L-Lysine + 0.00719528 10-Formyltetrahydrofolate + 0.00309563 glycerol teichoic acid (n=45), linked, glucose substituted + 0.00719528 Ubiquinone-8 + 0.00719528 Co2+ + 0.00719528 Cu2+ + 0.00719528 2-Demethylmenaquinone 8 => 0.00719528 apo-ACP + 0.00719528 Dimethylbenzimidazole + Biomass + 0.00719528 Cobinamide + 41.2498 Phosphate + 41.257 ADP + 0.0123825 Peptidoglycan polymer (n-1 subunits) + 45.354 H2O + 0.184897 PPi